One subsystem of AGORA2 Escherichia coli P0304816 14, a genome-scale metabolic model of Escherichia coli P0304816 14, version 2.01: 18 reactions and 16 genes.

1. L-aspartate oxidase, EC 1.4.3.16
   L-aspartate + H2O + O2 => Hydrogen peroxide + Ammonium + Oxaloacetate  (cytosol)
   Genes: ECP030481614_RS09275

2. L-aspartate oxidase, EC 1.4.3.16
   L-aspartate + Fumarate => H+ + Iminoaspartate + Succinate  (cytosol)

3. quinolinate synthase, EC 4.1.99.-
   Dihydroxyacetone phosphate + Iminoaspartate => 2 H2O + phosphate + quinolinate(2-)  (cytosol)
   Genes: 1116190.3.1123.peg

4. Nicotinate-Nucleotide Diphosphorylase (Carboxylating), EC 2.4.2.19
   2 H+ + 5-Phospho-alpha-D-ribose 1-diphosphate + quinolinate(2-) => CO2 + Nicotinate D-ribonucleotide + Diphosphate  (cytosol)
   Genes: 1116190.3.402.peg

5. Nicotinate-Nucleotide Adenylyltransferase, EC 2.7.7.1, 2.7.7.18
   ATP + H+ + Nicotinate D-ribonucleotide => Deamino-NAD+ + Diphosphate  (cytosol)
   Genes: 1116190.3.1001_4.peg

6. NAD synthase (nh3), EC 6.3.1.5, 6.3.5.1
   ATP + Deamino-NAD+ + Ammonium => AMP + H+ + NAD+ + Diphosphate  (cytosol)
   Genes: 1116190.3.2288.peg

7. Nicotinate-nucleotide dimethylbenzimidazole phosphoribosyltransferase, EC 2.4.2.21
   5,6-Dimethylbenzimidazole + Nicotinate D-ribonucleotide => N1-(5-Phospho-alpha-D-ribosyl)-5,6-dimethylbenzimidazole + H+ + Nicotinate  (cytosol)
   Genes: ECP030481614_RS11985

8. NAPRTase, EC 2.4.2.11
   H+ + Nicotinate + 5-Phospho-alpha-D-ribose 1-diphosphate => Nicotinate D-ribonucleotide + Diphosphate  (cytosol)
   Genes: ECP030481614_RS17570

9. Nicotinate D-Ribonucleotide Phosphohydrolase, EC 3.1.3.-, 3.1.3.5
   H2O + Nicotinate D-ribonucleotide => Nicotinate D-ribonucleoside + phosphate  (cytosol)
   Genes: ECP030481614_RS19915

10. nucleotide phosphatase, EC 2.4.2.1
   H+ + Nicotinate + alpha-D-Ribose 1-phosphate <=> Nicotinate D-ribonucleoside + phosphate  (cytosol)
   Genes: ECP030481614_RS00250

11. L-aspartate oxidase, EC 1.4.3.16
   L-aspartate + O2 => Hydrogen peroxide + H+ + Iminoaspartate  (cytosol)
   Genes: 1116190.3.3115.peg

12. NAD Kinase, EC 2.7.1.23
   ATP + NAD+ => ADP + H+ + NADP+  (cytosol)
   Genes: ECP030481614_RS09095

13. NAD kinase (dTTP), EC 2.7.1.23
   dTTP + NAD+ => dTDP + H+ + NADP+  (cytosol)
   Genes: ECP030481614_RS09095

14. nicotinamide-nucleotide adenylyltransferase, EC 2.7.7.1, 2.7.7.18
   ATP + H+ + NMN => NAD+ + Diphosphate  (cytosol)
   Genes: ECP030481614_RS00220

15. NMN phosphatase, EC 3.1.3.2
   ADP + H+ + NMN => ATP + N-Ribosylnicotinamide  (cytosol)
   Genes: ECP030481614_RS00220

16. Purine-Nucleoside Phosphorylase, EC 2.4.2.-, 2.4.2.1
   phosphate + N-Ribosylnicotinamide <=> H+ + Nicotinamide + alpha-D-Ribose 1-phosphate  (cytosol)
   Genes: ECP030481614_RS00250

17. nicotinamidase, EC 3.5.1.19
   H2O + Nicotinamide => Nicotinate + Ammonium  (cytosol)
   Genes: ECP030481614_RS13050

18. NAD(P) transhydrogenase (B-specific), EC 1.6.1.1
   NAD+ + NADPH <=> NADH + NADP+  (cytosol)
   Genes: ECP030481614_RS02410 or ECP030481614_RS13870 or ECP030481614_RS13875

Genes: ECP030481614_RS09275, 1116190.3.3115.peg, ECP030481614_RS09095, 1116190.3.2288.peg, ECP030481614_RS17570, ECP030481614_RS00220, ECP030481614_RS13050, 1116190.3.1001_4.peg, ECP030481614_RS11985, 1116190.3.402.peg, ECP030481614_RS00250, ECP030481614_RS19915, 1116190.3.1123.peg, ECP030481614_RS02410, ECP030481614_RS13870, ECP030481614_RS13875

Subsystem: NAD metabolism